KBase model GCF_000968195.1: Phenylalanine metabolism
Organism: Xenorhabdus doucetiae
6 reactions and 8 genes.
The model file names no subsystems; reactions are grouped by the subsystem or pathway that their identifiers have in BiGG, VMH, KEGG or MetaCyc, so a group may be only a fragment of its pathway.

1. acetaldehyde:NAD+ oxidoreductase (CoA-acetylating) (rxn00171_c0), EC 1.2.1.10
   NAD + CoA + Acetaldehyde <=> NADH + Acetyl-CoA + H+  (cytosol)
   Genes: XDD1_RS10315

2. L-phenylalanine carboxy-lyase (phenylethylamine-forming) (rxn00497_c0), EC 4.1.1.28, 4.1.1.53
   L-Phenylalanine + H+ => CO2 + Phenethylamine  (cytosol)
   Genes: XDD1_RS17080

3. (S)-3-hydroxyacyl-CoA:NAD+ oxidoreductase (rxn04750_c0), EC 1.1.1.157, 1.1.1.35
   NAD + 4 H+ + (3S)-3-Hydroxyadipyl-CoA <=> NADH + 3-Oxoadipyl-CoA  (cytosol)
   Genes: XDD1_RS12105 and XDD1_RS14715

4. Phenylacetaldehyde:NAD+ oxidoreductase (rxn01840_c0), EC 1.2.1.39, 1.2.1.5
   H2O + NAD + alpha-Tolualdehyde <=> NADH + H+ + PACT  (cytosol)
   Genes: XDD1_RS03060

5. Phenylacetate:CoA ligase (rxn01842_c0), EC 6.2.1.30
   ATP + CoA + PACT => PPi + AMP + 2 H+ + Phenylacetyl-CoA  (cytosol)
   Genes: XDD1_RS18145

6. L-Phenylalanine:2-oxoglutarate aminotransferase (rxn00493_c0), EC 2.6.1.1, 2.6.1.5, 2.6.1.57
   2-Oxoglutarate + L-Phenylalanine <=> L-Glutamate + Phenylpyruvate  (cytosol)
   Genes: XDD1_RS14910 or XDD1_RS07060